Cardiolipin Biosynthesis CL(8:0/i-12:0/18:2(9Z,11Z)/i-20:0) (SMP0428829)

Organism: Mus musculus
Category: Metabolite Pathway / Metabolic

Description:
Cardiolipin (CL) is an important component of the inner mitochondrial membrane where it constitutes about 20% of the total lipid composition. It is essential for the optimal function of numerous enzymes that are involved in mitochondrial energy metabolism (Wikipedia). Cardiolipin biosynthesis occurs mainly in the mitochondria, but there also exists an alternative synthesis route for CDP-diacylglycerol that takes place in the endoplasmic reticulum. This second route may supplement this pathway. All membrane-localized enzymes are coloured dark green in the image. First, dihydroxyacetone phosphate (or glycerone phosphate) from glycolysis is used by the cytosolic enzyme glycerol-3-phosphate dehydrogenase [NAD(+)] to synthesize sn-glycerol 3-phosphate. Second, the mitochondrial outer membrane enzyme glycerol-3-phosphate acyltransferase esterifies an acyl-group to the sn-1 position of sn-glycerol 3-phosphate to form 1-acyl-sn-glycerol 3-phosphate (lysophosphatidic acid or LPA). Third, the enzyme 1-acyl-sn-glycerol-3-phosphate acyltransferase converts LPA into phosphatidic acid (PA or 1,2-diacyl-sn-glycerol 3-phosphate) by esterifying an acyl-group to the sn-2 position of the glycerol backbone. PA is then transferred to the inner mitochondrial membrane to continue cardiolipin synthesis. Fourth, magnesium-dependent phosphatidate cytidylyltransferase catalyzes the conversion of PA into CDP-diacylglycerol. Fifth, CDP-diacylglycerol--glycerol-3-phosphate 3-phosphatidyltransferase synthesizes phosphatidylglycerophosphate (PGP). Sixth, phosphatidylglycerophosphatase and protein-tyrosine phosphatase dephosphorylates PGP to form phosphatidylglycerol (PG). Last, cardiolipin synthase catalyzes the synthesis of cardiolipin by transferring a phosphatidyl group from a second CDP-diacylglycerol to PG. It requires a divalent metal cation cofactor.

References:
PMID 3027100, PMID 3755721, PMID 3015943, PMID 1721057, PMID 16682971, PMID 16141072